Geraniol degradation in Lacticaseibacillus paracasei subsp. paracasei ATCC 25302 = DSM 5622 = JCM 8130
Subsystem of Lactobacillus paracasei subsp. paracasei ATCC 25302 (Tjmoutinho/Lactobacillus), a genome-scale metabolic model of Lacticaseibacillus paracasei subsp. paracasei ATCC 25302 = DSM 5622 = JCM 8130. It holds 3 reactions and 1 gene.
The model file names no subsystems; reactions are grouped by the subsystem or pathway that their identifiers have in BiGG, VMH, KEGG or MetaCyc, so a group may be only a fragment of its pathway.

reaction | equation | compartment | EC | gene rule | PMID
rxn07875_c: rxn07875 | H2O + NAD + Geranial <=> NADH + 2 H+ + Geranic acid | cytosol | 1.2.1.-, 1.2.1.86 | 525337_._3_._peg_._1771 | -
rxn07876_c: rxn07876 | H2O + NAD + (R)-(+)-Citronellal <=> NADH + 2 H+ + Citronellate | cytosol | 1.2.1.- | 525337_._3_._peg_._1771 | -
rxn07885_c: rxn07885 | H2O + NAD + (S)-(-)-Citronellal <=> NADH + 2 H+ + Citronellate | cytosol | 1.2.1.- | 525337_._3_._peg_._1771 | -